GCA_002222615.2 (dienerlab/2026_strain_course): L-valine biosynthesis
Organism: an organism or community that the file does not name
15 reactions and 4 genes.

1. L-Leucine:2-oxoglutarate aminotransferase, EC 2.6.1.42
   2-Oxoglutarate + L-Leucine ⇌ L-Glutamate + 4MOP  (cytosol)
   Genes: CP022412_2_1210

2. L-Valine:2-oxoglutarate aminotransferase, EC 2.6.1.42
   2-Oxoglutarate + L-Valine ⇌ L-Glutamate + 3-Methyl-2-oxobutanoate  (cytosol)
   Genes: CP022412_2_1210

3. L-Isoleucine:2-oxoglutarate aminotransferase, EC 2.6.1.42
   2-Oxoglutarate + L-Isoleucine ⇌ L-Glutamate + 3MOP  (cytosol)
   Genes: CP022412_2_1210

4. 2,3-Dihydroxy-3-methylbutanoate hydro-lyase, EC 4.2.1.9
   2,3-Dihydroxy-isovalerate → H2O + 3-Methyl-2-oxobutanoate  (cytosol)
   Genes: CP022412_2_3584

5. (R)-2,3-Dihydroxy-3-methylbutanoate hydro-lyase, EC 4.2.1.9
   (2R)-2,3-dihydroxy-3-methylbutanoate → H2O + 3-Methyl-2-oxobutanoate  (cytosol)
   Genes: CP022412_2_3584

6. pyruvate:pyruvate acetaldehydetransferase (decarboxylating), EC 2.2.1.6
   2 Pyruvate + H+ → CO2 + ALCTT  (cytosol)
   Genes: CP022412_2_3352 or CP022412_2_3583

7. 2-Acetolactate pyruvate-lyase (carboxylating), EC 2.2.1.6
   ALCTT + TPP ⇌ Pyruvate + 2-Hydroxyethyl-ThPP  (cytosol)
   Genes: CP022412_2_3352 or CP022412_2_3583

8. pyruvate:thiamin diphosphate acetaldehydetransferase (decarboxylating), EC 2.2.1.6
   Pyruvate + H+ + TPP → CO2 + 2-Hydroxyethyl-ThPP  (cytosol)
   Genes: CP022412_2_3352 or CP022412_2_3583

9. (S)-2-Aceto-2-hydroxybutanoate pyruvate-lyase (carboxylating), EC 2.2.1.6
   2-Hydroxyethyl-ThPP + 2-Oxobutyrate ⇌ TPP + 2-Aceto-2-hydroxybutanoate  (cytosol)
   Genes: CP022412_2_3352 or CP022412_2_3583

10. (S)-2-Acetolactate pyruvate-lyase (carboxylating), EC 2.2.1.6
   TPP + (2S)-2-hydroxy-2-methyl-3-oxobutanoate ⇌ Pyruvate + 2-Hydroxyethyl-ThPP  (cytosol)
   Genes: CP022412_2_3352 or CP022412_2_3583

11. pyruvate:2-oxobutanoate acetaldehydetransferase (decarboxylating), EC 2.2.1.6
   Pyruvate + H+ + 2-Oxobutyrate → CO2 + 2-Aceto-2-hydroxybutanoate  (cytosol)
   Genes: CP022412_2_3352 or CP022412_2_3583

12. ketol-acid reductoisomerase (2-Acetolactate), EC 1.1.1.383
   H+ + NADPH + 2-Aceto-2-hydroxybutanoate ⇌ NADP + 2,3-Dihydroxy-3-methylvalerate  (cytosol)

13. (R)-2,3-Dihydroxy-3-methylpentanoate hydro-lyase, EC 4.2.1.9
   2,3-Dihydroxy-3-methylvalerate → H2O + 3MOP  (cytosol)
   Genes: CP022412_2_3584

14. dihydroxy-acid dehydratase (2,3-dihydroxy-3-methylpentanoate), EC 4.2.1.9
   2,3-Dihydroxy-3-methylvalerate → H2O + (R)-2-Oxo-3-methylpentanoate  (cytosol)
   Genes: CP022412_2_3584

15. pyruvate:pyruvate acetaldehydetransferase (decarboxylating), EC 2.2.1.6
   2 Pyruvate + H+ → CO2 + (2S)-2-hydroxy-2-methyl-3-oxobutanoate  (cytosol)
   Genes: CP022412_2_3352 or CP022412_2_3583

Genes: CP022412_2_3352, CP022412_2_3583, CP022412_2_1210, CP022412_2_3584